Metabolic pathways - Rhizobium tropici (part 6 of 10)
KEGG pathway rtr01100
Organism: Rhizobium tropici (Prokaryotes > Bacteria > Alphaproteobacteria > Rhizobium)
Projected from a reference pathway through KEGG orthologs, so not all of it need apply to this organism.

GABA biosynthesis, prokaryotes, putrescine => GABA (module M00136, partly present)
(4) 4-(L-gamma-Glutamylamino)butanoate <=> 4-Aminobutanoate. Reaction R07419. No gene is listed for this step.

Glucuronate degradation, glucuronate => pyruvate + glyceraldehyde-3P (module M00061, partly present)
(1) D-Glucuronate <=> D-Fructuronate. Reaction R01482. No gene is listed for this step.
(2) D-Fructuronate <=> D-Mannonate. Reaction R02454. No gene is listed for this step.
(3) D-Mannonate <=> 2-Dehydro-3-deoxy-D-gluconate. D-Mannonate <=> 2-Dehydro-3-deoxy-D-gluconate + H2O (R05606, EC 4.2.1.8). Catalysed by mannonate dehydratase: uxuA (RTCIAT899_PC06640), RTCIAT899_PC08865.
(4) 2-Dehydro-3-deoxy-D-gluconate <=> 2-Dehydro-3-deoxy-6-phospho-D-gluconate. ATP + 2-Dehydro-3-deoxy-D-gluconate <=> ADP + 2-Dehydro-3-deoxy-6-phospho-D-gluconate (R01541, EC 2.7.1.45). Catalysed by 2-dehydro-3-deoxygluconokinase: RTCIAT899_CH13095.
(5) 2-Dehydro-3-deoxy-6-phospho-D-gluconate <=> Pyruvate + D-Glyceraldehyde 3-phosphate. Reaction R05605 (RTCIAT899_CH15490), as in step 4 of module M00008.

CMP-KDO biosynthesis, ribulose-5P => CMP-KDO (module M00063, partly present)
(1) D-Ribulose 5-phosphate <=> D-Arabinose 5-phosphate. D-Arabinose 5-phosphate <=> D-Ribulose 5-phosphate (R01530, EC 5.3.1.13). Catalysed by arabinose-5-phosphate isomerase: RTCIAT899_CH15115.
(2) D-Arabinose 5-phosphate <=> 3-Deoxy-D-manno-octulosonate 8-phosphate. 3-Deoxy-D-manno-octulosonate 8-phosphate + Orthophosphate <=> Phosphoenolpyruvate + D-Arabinose 5-phosphate + H2O (R03254, EC 2.5.1.55). Catalysed by 2-dehydro-3-deoxyphosphooctonate aldolase (KDO 8-P synthase): kdsA (RTCIAT899_CH08580).
(3) 3-Deoxy-D-manno-octulosonate 8-phosphate <=> 3-Deoxy-D-manno-octulosonate. Reaction R03350. No gene is listed for this step.
(4) 3-Deoxy-D-manno-octulosonate <=> CMP-3-deoxy-D-manno-octulosonate. CTP + 3-Deoxy-D-manno-octulosonate <=> Diphosphate + CMP-3-deoxy-D-manno-octulosonate (R03351, EC 2.7.7.38). Catalysed by 3-deoxy-manno-octulosonate cytidylyltransferase (CMP-KDO synthetase): kdsB (RTCIAT899_CH00685).

Isoleucine biosynthesis, pyruvate => 2-oxobutanoate (module M00535, partly present)
(1) Pyruvate <=> (R)-2-Methylmalate. Reaction R07399. No gene is listed for this step.
(2) (R)-2-Methylmalate <=> 2-Methylmaleate. (R)-2-Methylmalate <=> 2-Methylmaleate + H2O (R03896, EC 4.2.1.35). Catalysed by 3-isopropylmalate/(R)-2-methylmalate dehydratase large subunit: leuC; 3-isopropylmalate/(R)-2-methylmalate dehydratase small subunit: leuD.
(3) 2-Methylmaleate <=> D-erythro-3-Methylmalate. 2-Methylmaleate + H2O <=> D-erythro-3-Methylmalate (R03898, EC 4.2.1.35). Catalysed by 3-isopropylmalate/(R)-2-methylmalate dehydratase large subunit: leuC; 3-isopropylmalate/(R)-2-methylmalate dehydratase small subunit: leuD.
(4) D-erythro-3-Methylmalate <=> 2-Oxobutanoate. 2-Oxobutanoate + CO2 + NADH + H+ <=> D-erythro-3-Methylmalate + NAD+ (R00994, EC 1.1.1.85). Catalysed by 3-isopropylmalate dehydrogenase: leuB.

Dimethylsulfoniopropionate (DMSP) degradation, cleavage pathway, DMSP => acetyl-CoA (module M00991, partly present)
(1) S,S-Dimethyl-beta-propiothetin <=> Dimethyl sulfide + 3-Hydroxypropanoate. S,S-Dimethyl-beta-propiothetin + H2O <=> Dimethyl sulfide + 3-Hydroxypropanoate (R13452). Catalysed by DMSP lyase: RTCIAT899_PC01295.
(2) 3-Hydroxypropanoate <=> 3-Oxopropanoate. Reaction R13457. No gene is listed for this step.
(3) 3-Oxopropanoate <=> Acetyl-CoA. 3-Oxopropanoate + CoA + NAD+ <=> Acetyl-CoA + CO2 + NADH + H+ (R00705, EC 1.2.1.18, 1.2.1.27). Catalysed by malonate-semialdehyde dehydrogenase (acetylating) / methylmalonate-semialdehyde dehydrogenase: mmsA (RTCIAT899_CH03650). Alternatively: 3-Oxopropanoate + CoA + NADP+ <=> Acetyl-CoA + CO2 + NADPH + H+ (R00706, EC 1.2.1.18). Catalysed by malonate-semialdehyde dehydrogenase (acetylating) / methylmalonate-semialdehyde dehydrogenase: mmsA.

UDP-MurNAc biosynthesis, anhMurNAc => UDP-MurNAc (module M00996, partly present)
(1) 1,6-Anhydro-N-acetyl-beta-muramate <=> N-Acetylmuramic acid 6-phosphate. ATP + 1,6-Anhydro-N-acetyl-beta-muramate + H2O <=> ADP + N-Acetylmuramic acid 6-phosphate (R12755, EC 2.7.1.170). Catalysed by anhydro-N-acetylmuramic acid kinase: anmK (RTCIAT899_PC03345).
(2) N-Acetylmuramic acid 6-phosphate <=> N-Acetylmuramate. Reaction R11785. No gene is listed for this step.
(3) N-Acetylmuramate <=> N-Acetylmuramic acid alpha-1-phosphate. N-Acetylmuramate + ATP <=> N-Acetylmuramic acid alpha-1-phosphate + ADP (R11024, EC 2.7.1.221). Catalysed by N-acetylmuramate 1-kinase: RTCIAT899_CH00165.
(4) N-Acetylmuramic acid alpha-1-phosphate <=> UDP-N-acetylmuramate. N-Acetylmuramic acid alpha-1-phosphate + UTP <=> UDP-N-acetylmuramate + Diphosphate (R11025, EC 2.7.7.99). Catalysed by N-acetyl-alpha-D-muramate 1-phosphate uridylyltransferase: RTCIAT899_CH00160.

C10-C20 isoprenoid biosynthesis, bacteria (module M00364, partly present)
(1) Dimethylallyl diphosphate + Isopentenyl diphosphate <=> Geranyl diphosphate. Dimethylallyl diphosphate + Isopentenyl diphosphate <=> Diphosphate + Geranyl diphosphate (R01658, EC 2.5.1.1). Catalysed by farnesyl diphosphate synthase: RTCIAT899_CH18040, RTCIAT899_PB00430.
(2) Geranyl diphosphate + Isopentenyl diphosphate <=> trans,trans-Farnesyl diphosphate. Geranyl diphosphate + Isopentenyl diphosphate <=> Diphosphate + trans,trans-Farnesyl diphosphate (R02003, EC 2.5.1.10). Catalysed by farnesyl diphosphate synthase: RTCIAT899_CH18040, RTCIAT899_PB00430.
(3) trans,trans-Farnesyl diphosphate + Isopentenyl diphosphate <=> Geranylgeranyl diphosphate. Reaction R02061. No gene is listed for this step.

GABA biosynthesis, eukaryotes, putrescine => GABA (module M00135, partly present)
(1) Putrescine <=> N-Acetylputrescine. Reaction R01156. No gene is listed for this step.
(2) N-Acetylputrescine <=> N4-Acetylaminobutanal. N-Acetylputrescine + H2O + Oxygen <=> N4-Acetylaminobutanal + Ammonia + Hydrogen peroxide (R04025, EC 1.4.3.4). Catalysed by monoamine oxidase: RTCIAT899_CH15020, iaaM (RTCIAT899_PB01965).
(3) N4-Acetylaminobutanal <=> 4-Acetamidobutanoate. N4-Acetylaminobutanal + NAD+ + H2O <=> 4-Acetamidobutanoate + NADH + H+ (R05050, EC 1.2.1.3). Catalysed by aldehyde dehydrogenase (NAD+): RTCIAT899_PC00075, RTCIAT899_PC01250, RTCIAT899_PC06200, RTCIAT899_PC08335.
(4) 4-Acetamidobutanoate <=> 4-Aminobutanoate. Reaction R01987. No gene is listed for this step.

Catechol ortho-cleavage, catechol => 3-oxoadipate (module M00568, partly present)
(1) Catechol <=> cis,cis-Muconate. Catechol + Oxygen <=> cis,cis-Muconate (R00817, EC 1.13.11.1). Catalysed by catechol 1,2-dioxygenase: RTCIAT899_PC07960.
(2) cis,cis-Muconate <=> (S)-5-Oxo-2,5-dihydrofuran-2-acetate. Reaction R06989. No gene is listed for this step.
(3) (S)-5-Oxo-2,5-dihydrofuran-2-acetate <=> 2-Oxo-2,3-dihydrofuran-5-acetate. Reaction R06990. No gene is listed for this step.
(4) 2-Oxo-2,3-dihydrofuran-5-acetate <=> 3-Oxoadipate. 2-Oxo-2,3-dihydrofuran-5-acetate + H2O <=> 3-Oxoadipate (R02991, EC 3.1.1.24). Catalysed by 3-oxoadipate enol-lactonase: RTCIAT899_PC02980, pcaD (RTCIAT899_PC07385), RTCIAT899_PC07845.

Glycogen degradation, glycogen => glucose-6P (module M00855, partly present)
(1) Starch <=> D-Glucose 1-phosphate. Starch + Orthophosphate <=> Amylose + D-Glucose 1-phosphate (R02111, EC 2.4.1.1). Catalysed by glycogen phosphorylase: glgP (RTCIAT899_CH15285); glycogen debranching enzyme: glgX (RTCIAT899_CH15315).
(2) D-Glucose 1-phosphate <=> D-Glucose 6-phosphate (R08639, EC 5.4.2.2). Catalysed by phosphoglucomutase: pgm.

Hydroxyproline degradation, trans-4-hydroxy-L-proline => 2-oxoglutarate (module M00948, partly present)
(1) Hydroxyproline <=> cis-4-Hydroxy-D-proline. Reaction R03296. No gene is listed for this step.
(2) cis-4-Hydroxy-D-proline <=> 1-Pyrroline-4-hydroxy-2-carboxylate. Reaction R11428. No gene is listed for this step.
(3) 1-Pyrroline-4-hydroxy-2-carboxylate <=> 2,5-Dioxopentanoate. 1-Pyrroline-4-hydroxy-2-carboxylate + H2O <=> 2,5-Dioxopentanoate + Ammonia (R02280, EC 3.5.4.22). Catalysed by 1-pyrroline-4-hydroxy-2-carboxylate deaminase: RTCIAT899_PC02205.
(4) 2,5-Dioxopentanoate <=> 2-Oxoglutarate. 2,5-Dioxopentanoate + NADP+ + H2O <=> 2-Oxoglutarate + NADPH + H+ (R00264, EC 1.2.1.26, 1.2.1.3). Catalysed by aldehyde dehydrogenase (NAD+): RTCIAT899_PC00075, RTCIAT899_PC01250, RTCIAT899_PC06200, RTCIAT899_PC08335; 2,5-dioxopentanoate dehydrogenase: RTCIAT899_CH16030.

Aerobactin biosynthesis, lysine => aerobactin (module M00918, partly present)
(1) L-Lysine <=> N6-Hydroxy-L-lysine. L-Lysine + Oxygen + NADPH + H+ <=> N6-Hydroxy-L-lysine + NADP+ + H2O (R00448, EC 1.14.13.59). Catalysed by lysine N6-hydroxylase: RTCIAT899_PC05660.
(2) N6-Hydroxy-L-lysine <=> N6-Acetyl-N6-hydroxy-L-lysine. Acetyl-CoA + N6-Hydroxy-L-lysine <=> CoA + N6-Acetyl-N6-hydroxy-L-lysine (R03168, EC 2.3.1.102). Catalysed by acetyl CoA:N6-hydroxylysine acetyl transferase: RTCIAT899_PC05650.
(3) N6-Acetyl-N6-hydroxy-L-lysine + Citrate <=> N2-Citryl-N6-acetyl-N6-hydroxy-L-lysine. Reaction R10090. No gene is listed for this step.
(4) N2-Citryl-N6-acetyl-N6-hydroxy-L-lysine <=> Aerobactin. Reaction R10091. No gene is listed for this step.

UDP-GalNAcA biosynthesis, UDP-GlcNAc => UDP-GalNAcA (module M01036, partly present)
(1) UDP-N-acetyl-alpha-D-glucosamine <=> UDP-N-acetyl-2-amino-2-deoxy-D-glucuronate. UDP-N-acetyl-alpha-D-glucosamine + 2 NAD+ + H2O <=> UDP-N-acetyl-2-amino-2-deoxy-D-glucuronate + 2 NADH + 2 H+ (R00421, EC 1.1.1.136). Catalysed by UDP-N-acetyl-D-glucosamine/UDP-N-acetyl-D-galactosamine dehydrogenase: RTCIAT899_CH18215.
(2) UDP-N-acetyl-2-amino-2-deoxy-D-glucuronate <=> UDP-N-acetyl-D-galactosaminuronic acid. Reaction R08706. No gene is listed for this step.
(3) From the substrate of step 1: UDP-N-acetyl-alpha-D-glucosamine <=> UDP-N-acetyl-D-galactosamine. Reaction R00418. No gene is listed for this step.
(4) UDP-N-acetyl-D-galactosamine <=> UDP-N-acetyl-D-galactosaminuronic acid. UDP-N-acetyl-D-galactosamine + 2 NAD+ + H2O <=> UDP-N-acetyl-D-galactosaminuronic acid + 2 NADH + 2 H+ (R06894, EC 1.1.1.-). Catalysed by UDP-N-acetyl-D-glucosamine/UDP-N-acetyl-D-galactosamine dehydrogenase: RTCIAT899_CH18215.

Sulfoquinovose degradation, sulfoglycolytic Embden-Meyerhof pathway, beta-sulfoquinovose => (S)-DHPS (module M01049, partly present)
(1) 6-Sulfo-beta-D-quinovose <=> 6-Deoxy-6-sulfo-D-fructose (R10765, EC 5.3.1.31). Catalysed by sulfoquinovose isomerase: RTCIAT899_CH11670.
(2) 6-Deoxy-6-sulfo-D-fructose <=> 6-Deoxy-6-sulfo-D-fructose 1-phosphate. ATP + 6-Deoxy-6-sulfo-D-fructose <=> ADP + 6-Deoxy-6-sulfo-D-fructose 1-phosphate (R10970, EC 2.7.1.184). Catalysed by sulfofructose kinase: RTCIAT899_PC03545.
(3) 6-Deoxy-6-sulfo-D-fructose 1-phosphate <=> (2S)-3-Sulfolactaldehyde. 6-Deoxy-6-sulfo-D-fructose 1-phosphate <=> Glycerone phosphate + (2S)-3-Sulfolactaldehyde (R10760, EC 4.1.2.57). Catalysed by sulfofructosephosphate aldolase: RTCIAT899_PC05265.
(4) (2S)-3-Sulfolactaldehyde <=> (2S)-2,3-Dihydroxypropane-1-sulfonate. Reaction R10719. No gene is listed for this step.

Further reactions
3-Hydroxypropionyl-CoA <=> Propenoyl-CoA. 3-Hydroxypropionyl-CoA <=> Propenoyl-CoA + H2O (R03045, EC 4.2.1.17). Catalysed by enoyl-CoA hydratase: RTCIAT899_CH02205; 3-hydroxyacyl-CoA dehydrogenase / enoyl-CoA hydratase / 3-hydroxybutyryl-CoA epimerase: RTCIAT899_CH03060.
Catechol <=> 2-Hydroxymuconate semialdehyde. Catechol + Oxygen <=> 2-Hydroxymuconate semialdehyde (R00816, EC 1.13.11.2). Catalysed by catechol 2,3-dioxygenase: RTCIAT899_CH05315.
2-Hydroxymuconate <=> gamma-Oxalocrotonate (R03966, EC 5.3.2.6). Catalysed by 4-oxalocrotonate tautomerase: RTCIAT899_PC03405.
4-Methylcatechol <=> 2-Hydroxy-5-methyl-cis,cis-muconic semialdehyde. 4-Methylcatechol + Oxygen <=> 2-Hydroxy-5-methyl-cis,cis-muconic semialdehyde (R05295, EC 1.13.11.2). Catalysed by catechol 2,3-dioxygenase: RTCIAT899_CH05315.
2-Hydroxy-5-methyl-cis,cis-muconate <=> 2-Oxo-5-methyl-cis-muconate (R05389, EC 5.3.2.6). Catalysed by 4-oxalocrotonate tautomerase: RTCIAT899_PC03405.
Pyruvate <=> Oxaloacetate. ATP + Pyruvate + HCO3- <=> ADP + Orthophosphate + Oxaloacetate (R00344, EC 6.4.1.1). Catalysed by pyruvate carboxylase: pyc (RTCIAT899_CH18105).
Acetoacetyl-CoA <=> (R)-3-Hydroxybutanoyl-CoA. (R)-3-Hydroxybutanoyl-CoA + NADP+ <=> Acetoacetyl-CoA + NADPH + H+ (R01977, EC 1.1.1.36). Catalysed by acetoacetyl-CoA reductase: RTCIAT899_CH18010.
(2S)-Ethylmalonyl-CoA <=> (2R)-Ethylmalonyl-CoA (R09979, EC 5.1.99.1). Catalysed by methylmalonyl-CoA/ethylmalonyl-CoA epimerase: mce.
2-Oxoglutarate <=> L-Glutamate. L-Glutamate + NADP+ + H2O <=> 2-Oxoglutarate + Ammonia + NADPH + H+ (R00248, EC 1.4.1.13, 1.4.1.3). Catalysed by glutamate dehydrogenase (NAD(P)+): RTCIAT899_PB01940; glutamate synthase (NADPH) large chain: RTCIAT899_CH15155; glutamate synthase (NADPH) small chain: RTCIAT899_CH15150.
5'-Methylthioadenosine <=> 5-Methylthio-D-ribose. 5'-Methylthioadenosine + H2O <=> Adenine + 5-Methylthio-D-ribose (R01401, EC 3.2.2.9). Catalysed by adenosylhomocysteine nucleosidase: RTCIAT899_CH01865.
5'-Methylthioadenosine <=> S-Methyl-5-thio-D-ribose 1-phosphate. 5'-Methylthioadenosine + Orthophosphate <=> Adenine + S-Methyl-5-thio-D-ribose 1-phosphate (R01402, EC 2.4.2.28). Catalysed by purine-nucleoside/S-methyl-5'-thioadenosine phosphorylase / adenosine deaminase: RTCIAT899_CH12665.
2-Hydroxy-3-keto-5-methylthiopentenyl-1-phosphate <=> 1,2-Dihydroxy-5-(methylthio)pent-1-en-3-one. 2-Hydroxy-3-keto-5-methylthiopentenyl-1-phosphate + H2O <=> 1,2-Dihydroxy-5-(methylthio)pent-1-en-3-one + Orthophosphate (R07394, EC 3.1.3.87). Catalysed by 2-hydroxy-3-keto-5-methylthiopentenyl-1-phosphate phosphatase: RTCIAT899_CH17395.
4-Methylthio-2-oxobutanoic acid <=> L-Methionine. 4-Methylthio-2-oxobutanoic acid + L-Glutamate <=> L-Methionine + 2-Oxoglutarate (R07396, EC 2.6.1.57). Catalysed by aromatic-amino-acid transaminase: RTCIAT899_PC02365.
Geranylgeranyl diphosphate <=> Prephytoene diphosphate. 2 Geranylgeranyl diphosphate <=> Diphosphate + Prephytoene diphosphate (R02065, EC 2.5.1.32). Catalysed by 15-cis-phytoene synthase: RTCIAT899_CH07975.
Prephytoene diphosphate <=> 15-cis-Phytoene. Prephytoene diphosphate <=> Diphosphate + 15-cis-Phytoene (R04218, EC 2.5.1.32). Catalysed by 15-cis-phytoene synthase: RTCIAT899_CH07975.
trans-Anhydromevalonate 5-phosphate <=> Isopentenyl phosphate. trans-Anhydromevalonate 5-phosphate <=> Isopentenyl phosphate + CO2 (R12895, EC 4.1.1.126). Catalysed by flavin prenyltransferase: RTCIAT899_PC08445.
(5S,6S)-6-Amino-5-hydroxycyclohexa-1,3-diene-1-carboxylate <=> (1R,6S)-6-Amino-5-oxocyclohex-2-ene-1-carboxylate (R09707, EC 5.3.3.17). Catalysed by trans-2,3-dihydro-3-hydroxyanthranilate isomerase: RTCIAT899_CH10825, RTCIAT899_CH14815.
Hydroxypyruvate <=> D-Glycerate. D-Glycerate + NAD+ <=> Hydroxypyruvate + NADH + H+ (R01388, EC 1.1.1.26, 1.1.1.81). Catalysed by glyoxylate reductase: RTCIAT899_CH00720; glyoxylate/hydroxypyruvate reductase: RTCIAT899_CH01135, RTCIAT899_PC08325.
D-Glycerate <=> 2-Phospho-D-glycerate. D-Glycerate + ATP <=> 2-Phospho-D-glycerate + ADP (R08572, EC 2.7.1.165). Catalysed by glycerate 2-kinase: RTCIAT899_CH14335, RTCIAT899_PC01455.
2-Phosphoglycolate <=> Glycolate. 2-Phosphoglycolate + H2O <=> Glycolate + Orthophosphate (R01334, EC 3.1.3.18). Catalysed by phosphoglycolate phosphatase: RTCIAT899_CH04055, RTCIAT899_CH09565, gph (RTCIAT899_CH10185).
Glycolate + Oxygen <=> Glyoxylate + Hydrogen peroxide (R00475, EC 1.1.3.15). Catalysed by glycolate dehydrogenase FAD-linked subunit: RTCIAT899_CH03845; glycolate dehydrogenase FAD-binding subunit: RTCIAT899_CH03850; glycolate dehydrogenase iron-sulfur subunit: RTCIAT899_CH03855.
Hydroxypyruvate <=> D-Glycerate. D-Glycerate + NADP+ <=> Hydroxypyruvate + NADPH + H+ (R01392, EC 1.1.1.79, 1.1.1.81). Catalysed by glyoxylate/hydroxypyruvate reductase: RTCIAT899_CH01135, RTCIAT899_PC08325.
Demethylmenaquinol <=> Menaquinol. Demethylmenaquinol + S-Adenosyl-L-methionine <=> Menaquinol + S-Adenosyl-L-homocysteine (R09736, EC 2.1.1.163). Catalysed by demethylmenaquinone methyltransferase / 2-methoxy-6-polyprenyl-1,4-benzoquinol methylase: RTCIAT899_CH02195.
Xylitol <=> D-Xylulose. Xylitol + NAD+ <=> D-Xylulose + NADH + H+ (R01896, EC 1.1.1.9). Catalysed by D-xylulose reductase: RTCIAT899_PC03125.
D-Xylulose <=> D-Xylulose 5-phosphate. ATP + D-Xylulose <=> ADP + D-Xylulose 5-phosphate (R01639, EC 2.7.1.17). Catalysed by xylulokinase: xylB (RTCIAT899_CH15580), RTCIAT899_PC08010.
trans-Cinnamate <=> cis-3-(3-Carboxyethenyl)-3,5-cyclohexadiene-1,2-diol. trans-Cinnamate + Oxygen + NADH + H+ <=> cis-3-(3-Carboxyethenyl)-3,5-cyclohexadiene-1,2-diol + NAD+ (R06783, EC 1.14.12.19). Catalysed by 3-phenylpropionate/trans-cinnamate dioxygenase ferredoxin reductase component: RTCIAT899_CH05730, RTCIAT899_PC05275, RTCIAT899_PC07065; 3-phenylpropionate/trans-cinnamate dioxygenase ferredoxin component: RTCIAT899_PC05280, RTCIAT899_PC07060.
4-Methylbenzyl alcohol <=> p-Tolualdehyde. 4-Methylbenzyl alcohol + NAD+ <=> p-Tolualdehyde + NADH + H+ (R05282, EC 1.1.1.90). Catalysed by aryl-alcohol dehydrogenase: xylB1 (RTCIAT899_PA00690), xylB2 (RTCIAT899_PA00715).
2-Methylbenzyl alcohol <=> 2-Methylbenzaldehyde. 2-Methylbenzyl alcohol + NAD+ <=> 2-Methylbenzaldehyde + NADH + H+ (R05348, EC 1.1.1.90). Catalysed by aryl-alcohol dehydrogenase: xylB1, xylB2.
3-Methylbenzyl alcohol <=> 3-Methylbenzaldehyde. 3-Methylbenzyl alcohol + NAD+ <=> 3-Methylbenzaldehyde + NADH + H+ (R05347, EC 1.1.1.90). Catalysed by aryl-alcohol dehydrogenase: xylB1, xylB2.
Coproporphyrin III <=> Fe-coproporphyrin III. Fe-coproporphyrin III + 2 H+ <=> Coproporphyrin III + Fe2+ (R11329, EC 4.99.1.9). Catalysed by protoporphyrin/coproporphyrin ferrochelatase: hemH.
Oxaloacetate <=> Phosphoenolpyruvate. ATP + Oxaloacetate <=> ADP + Phosphoenolpyruvate + CO2 (R00341, EC 4.1.1.49). Catalysed by phosphoenolpyruvate carboxykinase (ATP): pckA (RTCIAT899_CH00205).
L-Galactose <=> L-Galactono-1,4-lactone. L-Galactose + NAD+ <=> L-Galactono-1,4-lactone + NADH + H+ (R07675, EC 1.1.1.122). Catalysed by D-threo-aldose 1-dehydrogenase: RTCIAT899_PC07180.
Oxaloacetate <=> L-Aspartate. L-Aspartate + 2-Oxoglutarate <=> Oxaloacetate + L-Glutamate (R00355, EC 2.6.1.1). Catalysed by aspartate aminotransferase: RTCIAT899_CH12570, RTCIAT899_CH14175, aspC.
Glycine <=> 5-Aminolevulinate. Succinyl-CoA + Glycine <=> 5-Aminolevulinate + CoA + CO2 (R00830, EC 2.3.1.37). Catalysed by 5-aminolevulinate synthase: hemA (RTCIAT899_CH16580).
Sirohydrochlorin <=> Siroheme. Siroheme + 2 H+ <=> Fe2+ + Sirohydrochlorin (R02864, EC 4.99.1.4). Catalysed by uroporphyrin-III C-methyltransferase / precorrin-2 dehydrogenase / sirohydrochlorin ferrochelatase: RTCIAT899_CH08710.
N-Acetyl-L-citrulline <=> L-Citrulline. N-Acetyl-L-citrulline + H2O <=> Acetate + L-Citrulline (R09107, EC 3.5.1.16). Catalysed by acetylornithine deacetylase: argE.
Anthraniloyl-CoA <=> 2-Methylquinolin-4-ol. Anthraniloyl-CoA + 2 Malonyl-CoA <=> 2-Methylquinolin-4-ol + 3 CO2 + 3 CoA (R12049, EC 2.3.1.-). Catalysed by acyl carrier protein: acpP (RTCIAT899_CH06130).
Indoleglycerol phosphate <=> Indole. Indoleglycerol phosphate <=> Indole + D-Glyceraldehyde 3-phosphate (R02340, EC 4.2.1.20). Catalysed by tryptophan synthase alpha chain: trpA; tryptophan synthase beta chain: trpB.
Nitrogen <=> Ammonia. 16 ATP + Nitrogen + 8 Reduced ferredoxin + 8 H+ + 16 H2O <=> 16 Orthophosphate + 16 ADP + 8 Oxidized ferredoxin + 2 Ammonia + Hydrogen (R05185, EC 1.18.6.1). Catalysed by nitrogenase molybdenum-iron protein alpha chain: nifD (RTCIAT899_PB01570); nitrogenase iron protein NifH: nifH (RTCIAT899_PB01565); nitrogenase molybdenum-iron protein beta chain: nifK (RTCIAT899_PB01575).
Acetate <=> Acetyl phosphate. ATP + Acetate <=> ADP + Acetyl phosphate (R00315, EC 2.7.2.1). Catalysed by acetate kinase: ackA (RTCIAT899_PC08930).
Acetate <=> Acetyl-CoA. ATP + Acetate + CoA <=> AMP + Diphosphate + Acetyl-CoA (R00235, EC 6.2.1.1). Catalysed by acetyl-CoA synthetase: RTCIAT899_CH16250, acsA (RTCIAT899_CH18625).
L-Gulonate <=> L-Gulono-1,4-lactone. L-Gulono-1,4-lactone + H2O <=> L-Gulonate (R02933, EC 3.1.1.17). Catalysed by gluconolactonase: RTCIAT899_CH03145, RTCIAT899_PC05420, RTCIAT899_PC05735.
5,10-Methylenetetrahydrofolate <=> 5-Methyltetrahydrofolate. 5-Methyltetrahydrofolate + NAD+ <=> 5,10-Methylenetetrahydrofolate + NADH + H+ (R07168, EC 1.5.1.54). Catalysed by methylenetetrahydrofolate reductase (NADH): RTCIAT899_CH10720, metF (RTCIAT899_CH11485).
5-Aminopentanal <=> 5-Aminopentanoate. 5-Aminopentanal + NAD+ + H2O <=> 5-Aminopentanoate + NADH + H+ (R12215, EC 1.2.1.19). Catalysed by aminobutyraldehyde dehydrogenase: RTCIAT899_CH15665.
Phosphoenolpyruvate <=> 3-Phosphonopyruvate (R00661, EC 5.4.2.9). Catalysed by phosphoenolpyruvate phosphomutase: RTCIAT899_PB01485.
Thiamin monophosphate <=> Thiamine. Thiamin monophosphate + H2O <=> Thiamine + Orthophosphate (R02135, EC 3.1.3.1). Catalysed by alkaline phosphatase: RTCIAT899_PC07665.
Thiamine <=> Thiamin diphosphate. ATP + Thiamine <=> AMP + Thiamin diphosphate (R00619, EC 2.7.6.2). Catalysed by thiamine pyrophosphokinase: RTCIAT899_CH17930.
L-Tryptophan <=> Tryptamine. L-Tryptophan <=> Tryptamine + CO2 (R00685, EC 4.1.1.105, 4.1.1.28). Catalysed by aromatic-L-amino-acid/L-tryptophan decarboxylase: RTCIAT899_CH00080, RTCIAT899_CH03350.
2-trans,6-trans-Farnesal <=> Farnesoic acid. 2-trans,6-trans-Farnesal + NAD+ + H2O <=> Farnesoic acid + NADH + H+ (R08146, EC 1.2.1.3). Catalysed by aldehyde dehydrogenase (NAD+): RTCIAT899_PC00075, RTCIAT899_PC01250, RTCIAT899_PC06200, RTCIAT899_PC08335.
L-Threonine <=> 2-Oxobutanoate. L-Threonine <=> 2-Oxobutanoate + Ammonia (R00996, EC 4.3.1.19). Catalysed by threonine dehydratase: ilvA, RTCIAT899_CH09795, RTCIAT899_CH14955, eutB2, eutB1.
(Gal)1 (GlcNAc)2 (S)1 <=> (Gal)1 (GlcNAc)1 (S)1. G13074 + H2O <=> G01391 + N-Acetyl-D-glucosamine (R07809, EC 3.2.1.52). Catalysed by hexosaminidase: RTCIAT899_CH01535, RTCIAT899_PC04180.
(Gal)1 (GlcNAc)2 (S)2 <=> (Gal)1 (GlcNAc)1 (S)1. G13073 + H2O <=> G01391 + N-Acetyl-D-glucosamine 6-sulfate (R07810, EC 3.2.1.52). Catalysed by hexosaminidase: RTCIAT899_CH01535, RTCIAT899_PC04180.
S-Adenosyl-L-homocysteine <=> S-Ribosyl-L-homocysteine. S-Adenosyl-L-homocysteine + H2O <=> S-Ribosyl-L-homocysteine + Adenine (R00194, EC 3.2.2.9). Catalysed by adenosylhomocysteine nucleosidase: RTCIAT899_CH01865.
7,8-Dihydroneopterin 3'-triphosphate <=> 6-Pyruvoyltetrahydropterin. 7,8-Dihydroneopterin 3'-triphosphate <=> 6-Pyruvoyltetrahydropterin + Triphosphate (R04286, EC 4.2.3.12). Catalysed by 6-pyruvoyltetrahydropterin/6-carboxytetrahydropterin synthase: queD.
[5-(Aminomethyl)furan-3-yl]methyl phosphate <=> [5-(Aminomethyl)furan-3-yl]methyl diphosphate. [5-(Aminomethyl)furan-3-yl]methyl phosphate + ATP <=> [5-(Aminomethyl)furan-3-yl]methyl diphosphate + ADP (R11039, EC 2.7.4.31). Catalysed by 5-(aminomethyl)-3-furanmethanol phosphate kinase: RTCIAT899_PB01490.
L-Tyrosine <=> Tyramine. L-Tyrosine <=> Tyramine + CO2 (R00736, EC 4.1.1.28). Catalysed by aromatic-L-amino-acid/L-tryptophan decarboxylase: RTCIAT899_CH00080, RTCIAT899_CH03350.
Ammonia <=> L-Glutamine. ATP + L-Glutamate + Ammonia <=> ADP + Orthophosphate + L-Glutamine (R00253, EC 6.3.1.2). Catalysed by glutamine synthetase: RTCIAT899_CH03000, RTCIAT899_CH03535, RTCIAT899_CH05595, glnA (RTCIAT899_CH08920), RTCIAT899_CH11555, glnT (RTCIAT899_PC09295).
(2R)-3-Sulfolactate <=> 3-Sulfopyruvate. (2R)-3-Sulfolactate + NAD+ <=> 3-Sulfopyruvate + NADH + H+ (R07136, EC 1.1.1.37). Catalysed by malate dehydrogenase: mdh.
3-Dehydrosphinganine <=> Sphinganine. Sphinganine + NADP+ <=> 3-Dehydrosphinganine + NADPH + H+ (R02978, EC 1.1.1.102). Catalysed by 3-dehydrosphinganine reductase: rkpH (RTCIAT899_CH06850).
2-Hydroxy-5-carboxymethylmuconate semialdehyde <=> 5-Carboxymethyl-2-hydroxymuconate. 2-Hydroxy-5-carboxymethylmuconate semialdehyde + NAD+ + H2O <=> 5-Carboxymethyl-2-hydroxymuconate + NADH + H+ (R04418, EC 1.2.1.60). Catalysed by 5-carboxymethyl-2-hydroxymuconic-semialdehyde dehydrogenase: hpaE (RTCIAT899_PC03860).
5-Carboxymethyl-2-hydroxymuconate <=> 5-Carboxy-2-oxohept-3-enedioate (R04379, EC 5.3.3.10). Catalysed by 5-carboxymethyl-2-hydroxymuconate isomerase: hpcD (RTCIAT899_PC03865), RTCIAT899_PC07920.
Trimethylamine <=> 2-(Methylthio)ethanesulfonate. Trimethylamine + Coenzyme M <=> 2-(Methylthio)ethanesulfonate + Dimethylamine (R09124, EC 2.1.1.250). Catalysed by trimethylamine---corrinoid protein Co-methyltransferase: RTCIAT899_CH10690, RTCIAT899_CH13305.
D-Tagaturonate <=> D-Altronate. D-Altronate + NAD+ <=> D-Tagaturonate + NADH + H+ (R02555, EC 1.1.1.58). Catalysed by tagaturonate reductase: RTCIAT899_PC05615.
1-Dephospho-KDO2-lipid A <=> 1-PEtN-KDO2-lipid A. Phosphatidylethanolamine + 1-Dephospho-KDO2-lipid A <=> Diacylglycerol + 1-PEtN-KDO2-lipid A (R12202, EC 2.7.8.43). Catalysed by lipid A ethanolaminephosphotransferase: RTCIAT899_CH13500.
Uracil <=> (Z)-3-Ureidoacrylate peracid. Uracil + Reduced FMN + Oxygen <=> (Z)-3-Ureidoacrylate peracid + FMN (R09936, EC 1.14.99.46). Catalysed by flavin reductase: RTCIAT899_CH14015, RTCIAT899_PA00795, RTCIAT899_PC03910.
3-Aminopropanal <=> beta-Alanine. 3-Aminopropanal + NAD+ + H2O <=> beta-Alanine + NADH + H+ (R00904, EC 1.2.1.3). Catalysed by aldehyde dehydrogenase (NAD+): RTCIAT899_PC00075, RTCIAT899_PC01250, RTCIAT899_PC06200, RTCIAT899_PC08335.
S,S-Dimethyl-beta-propiothetin <=> Dimethyl sulfide + Acrylic acid (R02574, EC 4.4.1.3). Catalysed by dimethylpropiothetin dethiomethylase: RTCIAT899_CH10605.
1D-myo-Inositol 3-phosphate <=> myo-Inositol. 1D-myo-Inositol 3-phosphate + H2O <=> myo-Inositol + Orthophosphate (R01187, EC 3.1.3.25). Catalysed by myo-inositol-1(or 4)-monophosphatase: RTCIAT899_CH04040, RTCIAT899_CH14880.
Agmatine <=> Putrescine. Agmatine + H2O <=> Putrescine + Urea (R01157, EC 3.5.3.11). Catalysed by agmatinase: RTCIAT899_CH06650.
5-Hydroxy-L-tryptophan <=> Serotonin. 5-Hydroxy-L-tryptophan <=> Serotonin + CO2 (R02701, EC 4.1.1.28). Catalysed by aromatic-L-amino-acid/L-tryptophan decarboxylase: RTCIAT899_CH00080, RTCIAT899_CH03350.
3,4-Dihydroxy-L-phenylalanine <=> Dopamine. 3,4-Dihydroxy-L-phenylalanine <=> Dopamine + CO2 (R02080, EC 4.1.1.28). Catalysed by aromatic-L-amino-acid/L-tryptophan decarboxylase: RTCIAT899_CH00080, RTCIAT899_CH03350.
D-Galactose <=> alpha-D-Galactose (R10619, EC 5.1.3.3). Catalysed by aldose 1-epimerase: RTCIAT899_CH17890.
1-Acyl-sn-glycerol 3-phosphate <=> Phosphatidate. Phosphatidate + CoA <=> 1-Acyl-sn-glycerol 3-phosphate + Acyl-CoA (R02241, EC 2.3.1.51). Catalysed by 1-acyl-sn-glycerol-3-phosphate acyltransferase: plsC (RTCIAT899_CH16410).
(S)-1-Pyrroline-5-carboxylate <=> L-Proline. L-Proline + NAD+ <=> (S)-1-Pyrroline-5-carboxylate + NADH + H+ (R01248, EC 1.5.1.2). Catalysed by pyrroline-5-carboxylate reductase: proC.
3-(Methylthio)propanoyl-CoA <=> 3-(Methylthio)acryloyl-CoA. 3-(Methylthio)propanoyl-CoA + Acceptor <=> 3-(Methylthio)acryloyl-CoA + Reduced acceptor (R11130, EC 1.3.99.41). Catalysed by 3-(methylsulfanyl)propanoyl-CoA dehydrogenase: RTCIAT899_CH03050, RTCIAT899_CH04375.
Benzyl alcohol <=> Benzaldehyde. Benzyl alcohol + NAD+ <=> Benzaldehyde + NADH + H+ (R01763, EC 1.1.1.90). Catalysed by aryl-alcohol dehydrogenase: xylB1, xylB2.
L-Arogenate <=> L-Phenylalanine. L-Arogenate <=> L-Phenylalanine + H2O + CO2 (R00691, EC 4.2.1.51). Catalysed by prephenate dehydratase: RTCIAT899_CH00680, RTCIAT899_PC05940.
UDP-glucose <=> UDP-6-sulfoquinovose. UDP-glucose + Sulfite <=> UDP-6-sulfoquinovose + H2O (R05775, EC 3.13.1.1). Catalysed by UDP-sulfoquinovose synthase: RTCIAT899_CH14630.
GDP-4-dehydro-6-deoxy-D-mannose <=> GDP-L-fucose. GDP-L-fucose + NADP+ <=> GDP-4-dehydro-6-deoxy-D-mannose + NADPH + H+ (R05692, EC 1.1.1.271). Catalysed by GDP-L-fucose synthase: fcl (RTCIAT899_CH18285).
UDP-glucuronate <=> UDP-D-galacturonate (R01385, EC 5.1.3.6). Catalysed by UDP-glucuronate 4-epimerase: lpsL (RTCIAT899_CH14005).
Hexadecanoic acid <=> Palmitoyl-CoA. ATP + Hexadecanoic acid + CoA <=> AMP + Palmitoyl-CoA + Diphosphate (R01280, EC 6.2.1.3). Catalysed by long-chain-fatty-acid---CoA ligase: RTCIAT899_CH02745.
Ubiquinone + NADH + H+ => Ubiquinol + NAD+. Ubiquinone + NADH + H+ + 4 H+ <=> Ubiquinol + NAD+ + 4 H+ (R11945, EC 7.1.1.2). Catalysed by NADH-quinone oxidoreductase subunit A: nuoA (RTCIAT899_CH06880); NADH-quinone oxidoreductase subunit B: nuoB (RTCIAT899_CH06885); NADH-quinone oxidoreductase subunit C: nuoC (RTCIAT899_CH06890); NADH-quinone oxidoreductase subunit D: nuoD (RTCIAT899_CH06895); NADH-quinone oxidoreductase subunit E: nuoE (RTCIAT899_CH06905), RTCIAT899_CH06915; NADH-quinone oxidoreductase subunit F: nuoF (RTCIAT899_CH06910); NADH-quinone oxidoreductase subunit G: nuoG (RTCIAT899_CH06920); NADH-quinone oxidoreductase subunit H: nuoH (RTCIAT899_CH06925); NADH-quinone oxidoreductase subunit I: nuoI (RTCIAT899_CH06930); NADH-quinone oxidoreductase subunit J: nuoJ (RTCIAT899_CH06935); NADH-quinone oxidoreductase subunit K: nuoK (RTCIAT899_CH06940); NADH-quinone oxidoreductase subunit L: nuoL (RTCIAT899_CH06945); NADH-quinone oxidoreductase subunit M: nuoM (RTCIAT899_CH06950); NADH-quinone oxidoreductase subunit N: nuoN (RTCIAT899_CH06955).
D-Ribose 5-phosphate <=> 5-Phospho-alpha-D-ribose 1-diphosphate. ATP + D-Ribose 5-phosphate <=> AMP + 5-Phospho-alpha-D-ribose 1-diphosphate (R01049, EC 2.7.6.1). Catalysed by ribose-phosphate pyrophosphokinase: RTCIAT899_CH12680.
2-Oxoadipate <=> Glutaryl-CoA. 2-Oxoadipate + CoA + NAD+ <=> Glutaryl-CoA + CO2 + NADH + H+ (R01933, EC 1.2.1.-). Catalysed by dihydrolipoyl dehydrogenase: RTCIAT899_CH08615, RTCIAT899_CH16795; 2-oxoglutarate dehydrogenase E2 component (dihydrolipoamide succinyltransferase): sucB, RTCIAT899_PC02370.
3-Dehydroshikimate <=> 3,4-Dihydroxybenzoate. 3-Dehydroshikimate <=> 3,4-Dihydroxybenzoate + H2O (R01627, EC 4.2.1.118). Catalysed by 3-dehydroshikimate dehydratase: RTCIAT899_PC05320.
